One subsystem of Lactobacillus brevis strain DPC 6108 (Tjmoutinho/Lactobacillus), a genome-scale metabolic model of Levilactobacillus brevis: 5 reactions and 2 genes.
The model file names no subsystems; reactions are grouped by the subsystem or pathway that their identifiers have in BiGG, VMH, KEGG or MetaCyc, so a group may be only a fragment of its pathway.

reaction | equation | compartment | EC | gene rule | PMID
D-erythrose 4-phosphate:NAD+ oxidoreductase | H2O + NAD + D-Erythrose4-phosphate → NADH + 2 H+ + 4-Phosphoerythronate | cytosol | 1.2.1.72 | 1580__SBML_DOTWSBML_DOT__peg_._1680 | -
ATP:pyridoxal 5'-phosphotransferase | ATP + Pyridoxal ⇌ ADP + Pyridoxal phosphate + H+ | cytosol | 2.7.1.35 | 1580__SBML_DOTWSBML_DOT__peg_._1570 | -
ATP:pyridoxine 5'-phosphotransferase | ATP + Pyridoxol ⇌ ADP + H+ + Pyridoxine phosphate | cytosol | 2.7.1.-, 2.7.1.35 | 1580__SBML_DOTWSBML_DOT__peg_._1570 | -
ATP:pyridoxal 5'-phosphotransferase | ATP + PM ⇌ ADP + H+ + Pyridoxamine phosphate | cytosol | 2.7.1.35 | 1580__SBML_DOTWSBML_DOT__peg_._1570 | -
Pyridoxal 5-phosphate synthase | L-Glutamine + Glyceraldehyde3-phosphate + D-Ribulose5-phosphate → 3 H2O + Phosphate + Pyridoxal phosphate + L-Glutamate + H+ | cytosol | - | - | -

Subsystem: Vitamin B6 metabolism